# De Novo Triacylglycerol Biosynthesis TG(15:0/20:3(8Z,11Z,14Z)/22:1(13Z)) (SMP0089048, PW090067)

Organism: Rattus norvegicus
Category: Metabolic

## Description
A triglyceride (TG, triacylglycerol, TAG, or triacylglyceride) is an ester derived from glycerol and three fatty acids. Triglycerides are the main constituents of body fat in humans and other animals, as well as vegetable fat. They are also present in the blood to enable the bidirectional transference of adipose fat and blood glucose from the liver, and are a major component of human skin oils (Wikipedia). De novo biosynthesis of triglycerides is also known as the phosphatidic acid pathway, and it is mainly associated with the liver and adipose tissue. All membrane-localized enzymes are coloured dark green in the image. First, dihydroxyacetone phosphate (or glycerone phosphate) from glycolysis is used by the cytosolic enzyme glycerol-3-phosphate dehydrogenase [NAD(+)] to synthesize sn-glycerol 3-phosphate. Second, the mitochondrial outer membrane enzyme glycerol-3-phosphate acyltransferase esterifies an acyl-group to the sn-1 position of sn-glycerol 3-phosphate to form 1-acyl-sn-glycerol 3-phosphate (lysophosphatidic acid or LPA). The next three steps are localized to the endoplasmic reticulum membrane. The enzyme 1-acyl-sn-glycerol-3-phosphate acyltransferase converts LPA into phosphatidic acid (1,2-diacyl-sn-glycerol 3-phosphate) by esterifying an acyl-group to the sn-2 position of the glycerol backbone. Next, magnesium-dependent phosphatidate phosphatase catalyzes the conversion of phosphatidic acid into diacylglycerol. Last, the enzyme diacylglycerol O-acyltransferase synthesizes triacylglycerol from diacylglycerol and a fatty acyl-CoA.

## Proteins
Glycerol-3-phosphate dehydrogenase [NAD(+)] (Gpd1l, D3ZAP9); Glycerol-3-phosphate acyltransferase 2, mitochondrial (Gpat2, D3ZI76); 1-acylglycerol-3-phosphate O-acyltransferase 1; Lipin 2; Diacylglycerol O-acyltransferase 1 (Dgat1, Q9ERM3)

## Metabolites
Coenzyme A; DG(15:0/20:3(8Z,11Z,14Z)/0:0); Dihomo-gamma-Linolenoyl-CoA; Dihydroxyacetone phosphate; Erucoyl-CoA; Glycerol 3-phosphate; Hydrogen Ion; LPA(15:0/0:0); NAD; NADH; PA(15:0/20:3(8Z,11Z,14Z)); Pentadecanoyl-CoA; Phosphate; TG(15:0/20:3(8Z,11Z,14Z)/22:1(13Z)); Water

## Steps
1. NADH + Dihydroxyacetone phosphate + Hydrogen Ion => NAD + Glycerol 3-phosphate; catalysed by Glycerol-3-phosphate dehydrogenase [NAD(+)], cytoplasmic (Gpd1l)
2. Pentadecanoyl-CoA + Glycerol 3-phosphate => Coenzyme A + LPA(15:0/0:0); catalysed by Glycerol-3-phosphate acyltransferase 2, mitochondrial (Gpat2)
3. Transport: LPA(15:0/0:0) [Mitochondrial Outer Membrane] => LPA(15:0/0:0) [Endoplasmic Reticulum Membrane]
4. Dihomo-gamma-Linolenoyl-CoA + LPA(15:0/0:0) => Coenzyme A + PA(15:0/20:3(8Z,11Z,14Z)); catalysed by 1-acylglycerol-3-phosphate O-acyltransferase 1
5. PA(15:0/20:3(8Z,11Z,14Z)) + Water => DG(15:0/20:3(8Z,11Z,14Z)/0:0) + Phosphate; catalysed by Lipin 2
6. DG(15:0/20:3(8Z,11Z,14Z)/0:0) + Erucoyl-CoA => Coenzyme A + TG(15:0/20:3(8Z,11Z,14Z)/22:1(13Z)); catalysed by Diacylglycerol O-acyltransferase (Dgat1)

## Linked pathways
Glycolysis via Dihydroxyacetone phosphate